# Metabolic pathways - Bacteroides helcogenes (part 1 of 6)
KEGG pathway bhl01100
Organism: Bacteroides helcogenes (Prokaryotes > Bacteria > Bacteroidota > Bacteroides)
The steps and any description are KEGG's general ones. This genome's genes are matched to them by orthology.
Class: Pathway map

## Fatty acid biosynthesis, elongation (module M00083, complete in this genome)
(1) Acetyl-[acyl-carrier protein] + Malonyl-[acyl-carrier protein] <=> Acetoacetyl-[acp]. Acetyl-[acyl-carrier protein] + Malonyl-[acyl-carrier protein] <=> Acetoacetyl-[acp] + CO2 + Acyl-carrier protein (R04355, EC 2.3.1.179). Catalysed by 3-oxoacyl-[acyl-carrier-protein] synthase II: Bache_0554.
(2) Acetoacetyl-[acp] <=> (3R)-3-Hydroxybutanoyl-[acyl-carrier protein]. (3R)-3-Hydroxybutanoyl-[acyl-carrier protein] + NADP+ <=> Acetoacetyl-[acp] + NADPH + H+ (R04533, EC 1.1.1.100). Catalysed by 3-oxoacyl-[acyl-carrier protein] reductase: Bache_1116, Bache_2967.
(3) (3R)-3-Hydroxybutanoyl-[acyl-carrier protein] <=> But-2-enoyl-[acyl-carrier protein]. (3R)-3-Hydroxybutanoyl-[acyl-carrier protein] <=> But-2-enoyl-[acyl-carrier protein] + H2O (R04428, EC 4.2.1.59). Catalysed by UDP-3-O-[3-hydroxymyristoyl] N-acetylglucosamine deacetylase / 3-hydroxyacyl-[acyl-carrier-protein] dehydratase: Bache_1385.
(4) But-2-enoyl-[acyl-carrier protein] <=> Butyryl-[acp]. Butyryl-[acp] + NAD+ <=> But-2-enoyl-[acyl-carrier protein] + NADH + H+ (R04429, EC 1.3.1.9). Catalysed by enoyl-[acyl-carrier protein] reductase I: Bache_1332; enoyl-[acyl-carrier protein] reductase II: Bache_1991. Alternatively: Butyryl-[acp] + NADP+ <=> But-2-enoyl-[acyl-carrier protein] + NADPH + H+ (R04430, EC 1.3.1.10). Catalysed by enoyl-[acyl-carrier protein] reductase I: Bache_1332.
(5) Butyryl-[acp] + Malonyl-[acyl-carrier protein] <=> 3-Oxohexanoyl-[acp]. Butyryl-[acp] + Malonyl-[acyl-carrier protein] <=> 3-Oxohexanoyl-[acp] + CO2 + Acyl-carrier protein (R04952, EC 2.3.1.179). Catalysed by 3-oxoacyl-[acyl-carrier-protein] synthase II: Bache_0554.
(6) 3-Oxohexanoyl-[acp] <=> (3R)-3-Hydroxyhexanoyl-[acyl-carrier protein]. (3R)-3-Hydroxyhexanoyl-[acyl-carrier protein] + NADP+ <=> 3-Oxohexanoyl-[acp] + NADPH + H+ (R04953, EC 1.1.1.100). Catalysed by 3-oxoacyl-[acyl-carrier protein] reductase: Bache_1116, Bache_2967.
(7) (3R)-3-Hydroxyhexanoyl-[acyl-carrier protein] <=> trans-Hex-2-enoyl-[acp]. (3R)-3-Hydroxyhexanoyl-[acyl-carrier protein] <=> trans-Hex-2-enoyl-[acp] + H2O (R04954, EC 4.2.1.59). Catalysed by UDP-3-O-[3-hydroxymyristoyl] N-acetylglucosamine deacetylase / 3-hydroxyacyl-[acyl-carrier-protein] dehydratase: Bache_1385.
(8) trans-Hex-2-enoyl-[acp] <=> Hexanoyl-[acp]. Hexanoyl-[acp] + NAD+ <=> trans-Hex-2-enoyl-[acp] + NADH + H+ (R04955, EC 1.3.1.9). Catalysed by enoyl-[acyl-carrier protein] reductase I: Bache_1332; enoyl-[acyl-carrier protein] reductase II: Bache_1991. Alternatively: Hexanoyl-[acp] + NADP+ <=> trans-Hex-2-enoyl-[acp] + NADPH + H+ (R04956, EC 1.3.1.10). Catalysed by enoyl-[acyl-carrier protein] reductase I: Bache_1332.
(9) Hexanoyl-[acp] + Malonyl-[acyl-carrier protein] <=> 3-Oxooctanoyl-[acp]. Hexanoyl-[acp] + Malonyl-[acyl-carrier protein] <=> 3-Oxooctanoyl-[acp] + CO2 + Acyl-carrier protein (R04957, EC 2.3.1.179). Catalysed by 3-oxoacyl-[acyl-carrier-protein] synthase II: Bache_0554.
(10) 3-Oxooctanoyl-[acp] <=> (3R)-3-Hydroxyoctanoyl-[acyl-carrier protein]. (3R)-3-Hydroxyoctanoyl-[acyl-carrier protein] + NADP+ <=> 3-Oxooctanoyl-[acp] + NADPH + H+ (R04536, EC 1.1.1.100). Catalysed by 3-oxoacyl-[acyl-carrier protein] reductase: Bache_1116, Bache_2967.
(11) (3R)-3-Hydroxyoctanoyl-[acyl-carrier protein] <=> trans-Oct-2-enoyl-[acp]. (3R)-3-Hydroxyoctanoyl-[acyl-carrier protein] <=> trans-Oct-2-enoyl-[acp] + H2O (R04537, EC 4.2.1.59). Catalysed by UDP-3-O-[3-hydroxymyristoyl] N-acetylglucosamine deacetylase / 3-hydroxyacyl-[acyl-carrier-protein] dehydratase: Bache_1385.
(12) trans-Oct-2-enoyl-[acp] <=> Octanoyl-[acp]. Octanoyl-[acp] + NAD+ <=> trans-Oct-2-enoyl-[acp] + NADH + H+ (R04958, EC 1.3.1.9). Catalysed by enoyl-[acyl-carrier protein] reductase I: Bache_1332; enoyl-[acyl-carrier protein] reductase II: Bache_1991. Alternatively: Octanoyl-[acp] + NADP+ <=> trans-Oct-2-enoyl-[acp] + NADPH + H+ (R04959, EC 1.3.1.10). Catalysed by enoyl-[acyl-carrier protein] reductase I: Bache_1332.
(13) Octanoyl-[acp] + Malonyl-[acyl-carrier protein] <=> 3-Oxodecanoyl-[acp]. Octanoyl-[acp] + Malonyl-[acyl-carrier protein] <=> 3-Oxodecanoyl-[acp] + CO2 + Acyl-carrier protein (R04960, EC 2.3.1.179). Catalysed by 3-oxoacyl-[acyl-carrier-protein] synthase II: Bache_0554.
(14) 3-Oxodecanoyl-[acp] <=> (3R)-3-Hydroxydecanoyl-[acyl-carrier protein]. (3R)-3-Hydroxydecanoyl-[acyl-carrier protein] + NADP+ <=> 3-Oxodecanoyl-[acp] + NADPH (R04534, EC 1.1.1.100). Catalysed by 3-oxoacyl-[acyl-carrier protein] reductase: Bache_1116, Bache_2967.
(15) (3R)-3-Hydroxydecanoyl-[acyl-carrier protein] <=> trans-Dec-2-enoyl-[acp]. (3R)-3-Hydroxydecanoyl-[acyl-carrier protein] <=> trans-Dec-2-enoyl-[acp] + H2O (R04535, EC 4.2.1.59). Catalysed by UDP-3-O-[3-hydroxymyristoyl] N-acetylglucosamine deacetylase / 3-hydroxyacyl-[acyl-carrier-protein] dehydratase: Bache_1385.
(16) trans-Dec-2-enoyl-[acp] <=> Decanoyl-[acp]. Decanoyl-[acp] + NAD+ <=> trans-Dec-2-enoyl-[acp] + NADH + H+ (R04961, EC 1.3.1.9). Catalysed by enoyl-[acyl-carrier protein] reductase I: Bache_1332; enoyl-[acyl-carrier protein] reductase II: Bache_1991. Alternatively: Decanoyl-[acp] + NADP+ <=> trans-Dec-2-enoyl-[acp] + NADPH + H+ (R04962, EC 1.3.1.10). Catalysed by enoyl-[acyl-carrier protein] reductase I: Bache_1332.
(17) Decanoyl-[acp] + Malonyl-[acyl-carrier protein] <=> 3-Oxododecanoyl-[acp]. Decanoyl-[acp] + Malonyl-[acyl-carrier protein] <=> 3-Oxododecanoyl-[acp] + CO2 + Acyl-carrier protein (R04963, EC 2.3.1.179). Catalysed by 3-oxoacyl-[acyl-carrier-protein] synthase II: Bache_0554.
(18) 3-Oxododecanoyl-[acp] <=> (3R)-3-Hydroxydodecanoyl-[acyl-carrier protein]. (3R)-3-Hydroxydodecanoyl-[acyl-carrier protein] + NADP+ <=> 3-Oxododecanoyl-[acp] + NADPH + H+ (R04964, EC 1.1.1.100). Catalysed by 3-oxoacyl-[acyl-carrier protein] reductase: Bache_1116, Bache_2967.
(19) (3R)-3-Hydroxydodecanoyl-[acyl-carrier protein] <=> trans-Dodec-2-enoyl-[acp]. (3R)-3-Hydroxydodecanoyl-[acyl-carrier protein] <=> trans-Dodec-2-enoyl-[acp] + H2O (R04965, EC 4.2.1.59). Catalysed by UDP-3-O-[3-hydroxymyristoyl] N-acetylglucosamine deacetylase / 3-hydroxyacyl-[acyl-carrier-protein] dehydratase: Bache_1385.
(20) trans-Dodec-2-enoyl-[acp] <=> Dodecanoyl-[acyl-carrier protein]. Dodecanoyl-[acyl-carrier protein] + NAD+ <=> trans-Dodec-2-enoyl-[acp] + NADH + H+ (R04724, EC 1.3.1.9). Catalysed by enoyl-[acyl-carrier protein] reductase I: Bache_1332; enoyl-[acyl-carrier protein] reductase II: Bache_1991. Alternatively: Dodecanoyl-[acyl-carrier protein] + NADP+ <=> trans-Dodec-2-enoyl-[acp] + NADPH + H+ (R04725, EC 1.3.1.10). Catalysed by enoyl-[acyl-carrier protein] reductase I: Bache_1332.
(21) Dodecanoyl-[acyl-carrier protein] + Malonyl-[acyl-carrier protein] <=> 3-Oxotetradecanoyl-[acp]. Dodecanoyl-[acyl-carrier protein] + Malonyl-[acyl-carrier protein] <=> 3-Oxotetradecanoyl-[acp] + CO2 + Acyl-carrier protein (R04726, EC 2.3.1.179). Catalysed by 3-oxoacyl-[acyl-carrier-protein] synthase II: Bache_0554.
(22) 3-Oxotetradecanoyl-[acp] <=> (3R)-3-Hydroxytetradecanoyl-[acyl-carrier protein]. (3R)-3-Hydroxytetradecanoyl-[acyl-carrier protein] + NADP+ <=> 3-Oxotetradecanoyl-[acp] + NADPH + H+ (R04566, EC 1.1.1.100). Catalysed by 3-oxoacyl-[acyl-carrier protein] reductase: Bache_1116, Bache_2967.
(23) (3R)-3-Hydroxytetradecanoyl-[acyl-carrier protein] <=> trans-Tetradec-2-enoyl-[acp]. (3R)-3-Hydroxytetradecanoyl-[acyl-carrier protein] <=> trans-Tetradec-2-enoyl-[acp] + H2O (R04568, EC 4.2.1.59). Catalysed by UDP-3-O-[3-hydroxymyristoyl] N-acetylglucosamine deacetylase / 3-hydroxyacyl-[acyl-carrier-protein] dehydratase: Bache_1385.
(24) trans-Tetradec-2-enoyl-[acp] <=> Tetradecanoyl-[acp]. Tetradecanoyl-[acp] + NAD+ <=> trans-Tetradec-2-enoyl-[acp] + NADH + H+ (R04966, EC 1.3.1.9). Catalysed by enoyl-[acyl-carrier protein] reductase I: Bache_1332; enoyl-[acyl-carrier protein] reductase II: Bache_1991. Alternatively: Tetradecanoyl-[acp] + NADP+ <=> trans-Tetradec-2-enoyl-[acp] + NADPH + H+ (R04967, EC 1.3.1.10). Catalysed by enoyl-[acyl-carrier protein] reductase I: Bache_1332.
(25) Tetradecanoyl-[acp] + Malonyl-[acyl-carrier protein] <=> 3-Oxohexadecanoyl-[acp]. Tetradecanoyl-[acp] + Malonyl-[acyl-carrier protein] <=> 3-Oxohexadecanoyl-[acp] + CO2 + Acyl-carrier protein (R04968, EC 2.3.1.179). Catalysed by 3-oxoacyl-[acyl-carrier-protein] synthase II: Bache_0554.
(26) 3-Oxohexadecanoyl-[acp] <=> (3R)-3-Hydroxypalmitoyl-[acyl-carrier protein]. (3R)-3-Hydroxypalmitoyl-[acyl-carrier protein] + NADP+ <=> 3-Oxohexadecanoyl-[acp] + NADPH + H+ (R04543, EC 1.1.1.100). Catalysed by 3-oxoacyl-[acyl-carrier protein] reductase: Bache_1116, Bache_2967.
(27) (3R)-3-Hydroxypalmitoyl-[acyl-carrier protein] <=> trans-Hexadec-2-enoyl-[acp]. (3R)-3-Hydroxypalmitoyl-[acyl-carrier protein] <=> trans-Hexadec-2-enoyl-[acp] + H2O (R04544, EC 4.2.1.59). Catalysed by UDP-3-O-[3-hydroxymyristoyl] N-acetylglucosamine deacetylase / 3-hydroxyacyl-[acyl-carrier-protein] dehydratase: Bache_1385.
(28) trans-Hexadec-2-enoyl-[acp] <=> Hexadecanoyl-[acp]. Hexadecanoyl-[acp] + NAD+ <=> trans-Hexadec-2-enoyl-[acp] + NADH + H+ (R04969, EC 1.3.1.9). Catalysed by enoyl-[acyl-carrier protein] reductase I: Bache_1332; enoyl-[acyl-carrier protein] reductase II: Bache_1991. Alternatively: Hexadecanoyl-[acp] + NADP+ <=> trans-Hexadec-2-enoyl-[acp] + NADPH + H+ (R04970, EC 1.3.1.10). Catalysed by enoyl-[acyl-carrier protein] reductase I: Bache_1332.

## Tetrahydrofolate biosynthesis, GTP => THF (module M00126, complete in this genome)
(1) GTP <=> Formamidopyrimidine nucleoside triphosphate. GTP + H2O <=> Formamidopyrimidine nucleoside triphosphate (R00428, EC 3.5.4.16). Catalysed by GTP cyclohydrolase IA: Bache_0078.
(2) Formamidopyrimidine nucleoside triphosphate <=> 2,5-Diaminopyrimidine nucleoside triphosphate. Formamidopyrimidine nucleoside triphosphate + H2O <=> 2,5-Diaminopyrimidine nucleoside triphosphate + Formate (R05046, EC 3.5.4.16). Catalysed by GTP cyclohydrolase IA: Bache_0078.
(3) 2,5-Diaminopyrimidine nucleoside triphosphate <=> 2,5-Diamino-6-(5'-triphosphoryl-3',4'-trihydroxy-2'-oxopentyl)-amino-4-oxopyrimidine (R05048, EC 3.5.4.16). Catalysed by GTP cyclohydrolase IA: Bache_0078.
(4) 2,5-Diamino-6-(5'-triphosphoryl-3',4'-trihydroxy-2'-oxopentyl)-amino-4-oxopyrimidine <=> 7,8-Dihydroneopterin 3'-triphosphate. 7,8-Dihydroneopterin 3'-triphosphate + H2O <=> 2,5-Diamino-6-(5'-triphosphoryl-3',4'-trihydroxy-2'-oxopentyl)-amino-4-oxopyrimidine (R04639, EC 3.5.4.16). Catalysed by GTP cyclohydrolase IA: Bache_0078.
(5) 7,8-Dihydroneopterin 3'-triphosphate <=> Dihydroneopterin phosphate. Reaction R04638. No gene is listed for this step.
(6) Dihydroneopterin phosphate <=> 7,8-Dihydroneopterin. Reaction R04621. No gene is listed for this step.
Alternative to steps 5-6: 7,8-Dihydroneopterin 3'-triphosphate <=> 7,8-Dihydroneopterin. 7,8-Dihydroneopterin 3'-triphosphate + 3 H2O <=> 7,8-Dihydroneopterin + 3 Orthophosphate (R04620, EC 3.1.3.1). Catalysed by alkaline phosphatase: Bache_0060, Bache_0352.
(7) 7,8-Dihydroneopterin <=> 6-(Hydroxymethyl)-7,8-dihydropterin. 7,8-Dihydroneopterin <=> Glycolaldehyde + 6-(Hydroxymethyl)-7,8-dihydropterin (R03504, EC 4.1.2.25). Catalysed by 7,8-dihydroneopterin aldolase/epimerase/oxygenase: Bache_0005.
(8) 6-(Hydroxymethyl)-7,8-dihydropterin <=> 6-Hydroxymethyl-7,8-dihydropterin diphosphate. ATP + 6-(Hydroxymethyl)-7,8-dihydropterin <=> AMP + 6-Hydroxymethyl-7,8-dihydropterin diphosphate (R03503, EC 2.7.6.3). Catalysed by 2-amino-4-hydroxy-6-hydroxymethyldihydropteridine diphosphokinase: Bache_0752, Bache_2443.
(9) From the product of step 7: 6-(Hydroxymethyl)-7,8-dihydropterin <=> Dihydropteroate. 6-(Hydroxymethyl)-7,8-dihydropterin + 4-Aminobenzoate <=> Dihydropteroate + H2O (R03066, EC 2.5.1.15). Catalysed by dihydropteroate synthase: Bache_0367.
(10) From the product of step 8: 6-Hydroxymethyl-7,8-dihydropterin diphosphate <=> Dihydropteroate. 6-Hydroxymethyl-7,8-dihydropterin diphosphate + 4-Aminobenzoate <=> Diphosphate + Dihydropteroate (R03067, EC 2.5.1.15). Catalysed by dihydropteroate synthase: Bache_0367.
(11) Dihydropteroate <=> Dihydrofolate. ATP + Dihydropteroate + L-Glutamate <=> ADP + Orthophosphate + Dihydrofolate (R02237, EC 6.3.2.12, 6.3.2.17). Catalysed by dihydrofolate synthase / folylpolyglutamate synthase: Bache_1895.
(12) Dihydrofolate <=> Tetrahydrofolate. Tetrahydrofolate + NAD+ <=> Dihydrofolate + NADH + H+ (R00936, EC 1.5.1.3). Catalysed by dihydrofolate reductase: Bache_3298. Alternatively: Tetrahydrofolate + NADP+ <=> Dihydrofolate + NADPH + H+ (R00939, EC 1.5.1.3). Catalysed by dihydrofolate reductase: Bache_3298.

## Pentose phosphate pathway (Pentose phosphate cycle) (module M00004, complete in this genome)
(1) beta-D-Glucose 6-phosphate <=> D-Glucono-1,5-lactone 6-phosphate. beta-D-Glucose 6-phosphate + NADP+ <=> D-Glucono-1,5-lactone 6-phosphate + NADPH + H+ (R02736, EC 1.1.1.363, 1.1.1.49). Catalysed by glucose-6-phosphate 1-dehydrogenase: Bache_2719. Alternatively: beta-D-Glucose 6-phosphate + NAD+ <=> D-Glucono-1,5-lactone 6-phosphate + NADH + H+ (R10907, EC 1.1.1.363). Catalysed by glucose-6-phosphate 1-dehydrogenase: Bache_2719.
(2) D-Glucono-1,5-lactone 6-phosphate <=> 6-Phospho-D-gluconate. D-Glucono-1,5-lactone 6-phosphate + H2O <=> 6-Phospho-D-gluconate (R02035, EC 3.1.1.31). Catalysed by 6-phosphogluconolactonase: Bache_2718; 6-phosphogluconolactonase: Bache_1548.
(3) 6-Phospho-D-gluconate <=> D-Ribulose 5-phosphate. 6-Phospho-D-gluconate + NADP+ <=> D-Ribulose 5-phosphate + CO2 + NADPH + H+ (R01528, EC 1.1.1.44). Catalysed by 6-phosphogluconate dehydrogenase: Bache_2720. Alternatively: 6-Phospho-D-gluconate + NAD+ <=> D-Ribulose 5-phosphate + CO2 + NADH + H+ (R10221, EC 1.1.1.343). Catalysed by 6-phosphogluconate dehydrogenase: Bache_2720.
(4) D-Ribulose 5-phosphate <=> D-Xylulose 5-phosphate (R01529, EC 5.1.3.1). Catalysed by ribulose-phosphate 3-epimerase: Bache_0050.
(5) From the product of step 3: D-Ribulose 5-phosphate <=> D-Ribose 5-phosphate. D-Ribose 5-phosphate <=> D-Ribulose 5-phosphate (R01056, EC 5.3.1.6). Catalysed by ribose 5-phosphate isomerase B: Bache_1021, Bache_2867.
(6) D-Ribose 5-phosphate + D-Xylulose 5-phosphate <=> Sedoheptulose 7-phosphate + D-Glyceraldehyde 3-phosphate. Sedoheptulose 7-phosphate + D-Glyceraldehyde 3-phosphate <=> D-Ribose 5-phosphate + D-Xylulose 5-phosphate (R01641, EC 2.2.1.1). Catalysed by transketolase: Bache_2866.
(7) Sedoheptulose 7-phosphate + D-Glyceraldehyde 3-phosphate <=> D-Erythrose 4-phosphate + D-Fructose 6-phosphate (R08575, EC 2.2.1.2). Catalysed by transaldolase: Bache_3040.
(8) D-Erythrose 4-phosphate + D-Xylulose 5-phosphate <=> D-Fructose 6-phosphate + D-Glyceraldehyde 3-phosphate. D-Fructose 6-phosphate + D-Glyceraldehyde 3-phosphate <=> D-Erythrose 4-phosphate + D-Xylulose 5-phosphate (R01067, EC 2.2.1.1). Catalysed by transketolase: Bache_2866.
(9) D-Fructose 6-phosphate <=> alpha-D-Glucose 6-phosphate. alpha-D-Glucose 6-phosphate <=> D-Fructose 6-phosphate (R13199, EC 5.3.1.9). Catalysed by glucose-6-phosphate isomerase: Bache_3340.
(10) alpha-D-Glucose 6-phosphate <=> beta-D-Glucose 6-phosphate (R02739, EC 5.3.1.9). Catalysed by glucose-6-phosphate isomerase: Bache_3340.

## Valine/isoleucine biosynthesis, pyruvate => valine / 2-oxobutanoate => isoleucine (module M00019, complete in this genome)
(1) Pyruvate <=> (S)-2-Acetolactate. (S)-2-Acetolactate + CO2 <=> 2 Pyruvate (R00226, EC 2.2.1.6). Catalysed by acetolactate synthase I/II/III large subunit: Bache_3322; acetolactate synthase I/III small subunit: Bache_3321.
(2) (S)-2-Acetolactate <=> 3-Hydroxy-3-methyl-2-oxobutanoic acid (R05071, EC 1.1.1.86). Catalysed by ketol-acid reductoisomerase: Bache_3319.
(3) 3-Hydroxy-3-methyl-2-oxobutanoic acid => (R)-2,3-Dihydroxy-3-methylbutanoate. (R)-2,3-Dihydroxy-3-methylbutanoate + NADP+ <=> 3-Hydroxy-3-methyl-2-oxobutanoic acid + NADPH + H+ (R04440, EC 1.1.1.86). Catalysed by ketol-acid reductoisomerase: Bache_3319.
Alternative to steps 2-3: (S)-2-Acetolactate => (R)-2,3-Dihydroxy-3-methylbutanoate. (R)-2,3-Dihydroxy-3-methylbutanoate + NADP+ <=> (S)-2-Acetolactate + NADPH + H+ (R04439, EC 1.1.1.86). Catalysed by ketol-acid reductoisomerase: Bache_3319.
(4) (R)-2,3-Dihydroxy-3-methylbutanoate <=> 3-Methyl-2-oxobutanoic acid. (R)-2,3-Dihydroxy-3-methylbutanoate <=> 3-Methyl-2-oxobutanoic acid + H2O (R04441, EC 4.2.1.9). Catalysed by dihydroxy-acid dehydratase: Bache_3323.
(5) 3-Methyl-2-oxobutanoic acid <=> L-Valine. L-Valine + 2-Oxoglutarate <=> 3-Methyl-2-oxobutanoic acid + L-Glutamate (R01214, EC 2.6.1.42). Catalysed by branched-chain amino acid aminotransferase: Bache_0133.
(6) New starting compound: 2-Oxobutanoate <=> (S)-2-Aceto-2-hydroxybutanoate. Pyruvate + 2-Oxobutanoate <=> (S)-2-Aceto-2-hydroxybutanoate + CO2 (R08648, EC 2.2.1.6). Catalysed by acetolactate synthase I/II/III large subunit: Bache_3322; acetolactate synthase I/III small subunit: Bache_3321.
(7) (S)-2-Aceto-2-hydroxybutanoate <=> (R)-3-Hydroxy-3-methyl-2-oxopentanoate (R05069, EC 1.1.1.86). Catalysed by ketol-acid reductoisomerase: Bache_3319.
(8) (R)-3-Hydroxy-3-methyl-2-oxopentanoate => (R)-2,3-Dihydroxy-3-methylpentanoate. (R)-2,3-Dihydroxy-3-methylpentanoate + NADP+ <=> (R)-3-Hydroxy-3-methyl-2-oxopentanoate + NADPH + H+ (R05068, EC 1.1.1.86). Catalysed by ketol-acid reductoisomerase: Bache_3319.
(9) (R)-2,3-Dihydroxy-3-methylpentanoate <=> (S)-3-Methyl-2-oxopentanoic acid. (R)-2,3-Dihydroxy-3-methylpentanoate <=> (S)-3-Methyl-2-oxopentanoic acid + H2O (R05070, EC 4.2.1.9). Catalysed by dihydroxy-acid dehydratase: Bache_3323.
(10) (S)-3-Methyl-2-oxopentanoic acid <=> L-Isoleucine. L-Isoleucine + 2-Oxoglutarate <=> (S)-3-Methyl-2-oxopentanoic acid + L-Glutamate (R02199, EC 2.6.1.42). Catalysed by branched-chain amino acid aminotransferase: Bache_0133.

## Histidine biosynthesis, PRPP => histidine (module M00026, complete in this genome)
(1) 5-Phospho-alpha-D-ribose 1-diphosphate <=> 1-(5-Phospho-D-ribosyl)-ATP. 1-(5-Phospho-D-ribosyl)-ATP + Diphosphate <=> ATP + 5-Phospho-alpha-D-ribose 1-diphosphate (R01071, EC 2.4.2.17). Catalysed by ATP phosphoribosyltransferase: Bache_2988.
(2) 1-(5-Phospho-D-ribosyl)-ATP <=> Phosphoribosyl-AMP. 1-(5-Phospho-D-ribosyl)-ATP + H2O <=> Phosphoribosyl-AMP + Diphosphate (R04035, EC 3.6.1.31). Catalysed by phosphoribosyl-AMP cyclohydrolase / phosphoribosyl-ATP pyrophosphohydrolase: phosphoribosyl-AMP cyclohydrolase (Bache_1876).
(3) Phosphoribosyl-AMP <=> 5-(5-Phospho-D-ribosylaminoformimino)-1-(5-phosphoribosyl)-imidazole-4-carboxamide. Phosphoribosyl-AMP + H2O <=> 5-(5-Phospho-D-ribosylaminoformimino)-1-(5-phosphoribosyl)-imidazole-4-carboxamide (R04037, EC 3.5.4.19). Catalysed by phosphoribosyl-AMP cyclohydrolase / phosphoribosyl-ATP pyrophosphohydrolase: phosphoribosyl-AMP cyclohydrolase.
(4) 5-(5-Phospho-D-ribosylaminoformimino)-1-(5-phosphoribosyl)-imidazole-4-carboxamide <=> N-(5'-Phospho-D-1'-ribulosylformimino)-5-amino-1-(5''-phospho-D-ribosyl)-4-imidazolecarboxamide (R04640, EC 5.3.1.16). Catalysed by phosphoribosylformimino-5-aminoimidazole carboxamide ribotide isomerase: Bache_1874.
(5) N-(5'-Phospho-D-1'-ribulosylformimino)-5-amino-1-(5''-phospho-D-ribosyl)-4-imidazolecarboxamide <=> D-erythro-1-(Imidazol-4-yl)glycerol 3-phosphate. N-(5'-Phospho-D-1'-ribulosylformimino)-5-amino-1-(5''-phospho-D-ribosyl)-4-imidazolecarboxamide + L-Glutamine <=> D-erythro-1-(Imidazol-4-yl)glycerol 3-phosphate + 1-(5'-Phosphoribosyl)-5-amino-4-imidazolecarboxamide + L-Glutamate (R04558, EC 4.3.2.10). Catalysed by imidazole glycerol-phosphate synthase subunit HisF: Bache_1875; imidazole glycerol-phosphate synthase subunit HisH: Bache_1873.
(6) D-erythro-1-(Imidazol-4-yl)glycerol 3-phosphate <=> 3-(Imidazol-4-yl)-2-oxopropyl phosphate. D-erythro-1-(Imidazol-4-yl)glycerol 3-phosphate <=> 3-(Imidazol-4-yl)-2-oxopropyl phosphate + H2O (R03457, EC 4.2.1.19). Catalysed by imidazoleglycerol-phosphate dehydratase / histidinol-phosphatase: Bache_2985.
(7) 3-(Imidazol-4-yl)-2-oxopropyl phosphate <=> L-Histidinol phosphate. L-Histidinol phosphate + 2-Oxoglutarate <=> 3-(Imidazol-4-yl)-2-oxopropyl phosphate + L-Glutamate (R03243, EC 2.6.1.9). Catalysed by histidinol-phosphate aminotransferase: Bache_2986.
(8) L-Histidinol phosphate <=> L-Histidinol. L-Histidinol phosphate + H2O <=> L-Histidinol + Orthophosphate (R03013, EC 3.1.3.15). Catalysed by imidazoleglycerol-phosphate dehydratase / histidinol-phosphatase: Bache_2985; histidinol-phosphatase (PHP family): Bache_1443, Bache_2939.
(9) L-Histidinol <=> L-Histidinal. L-Histidinol + NAD+ <=> L-Histidinal + NADH + H+ (R03012, EC 1.1.1.23). Catalysed by histidinol dehydrogenase: Bache_2987.
(10) L-Histidinal <=> L-Histidine. L-Histidinal + H2O + NAD+ <=> L-Histidine + NADH + H+ (R01163, EC 1.1.1.23). Catalysed by histidinol dehydrogenase: Bache_2987.

## Glycolysis (Embden-Meyerhof pathway), glucose => pyruvate (module M00001, complete in this genome)
(1) alpha-D-Glucose <=> alpha-D-Glucose 6-phosphate. ATP + alpha-D-Glucose <=> ADP + alpha-D-Glucose 6-phosphate (R01786, EC 2.7.1.2). Catalysed by glucokinase: Bache_0065, Bache_0254, Bache_1619.
(2) alpha-D-Glucose 6-phosphate <=> D-Fructose 6-phosphate. Reaction R13199 (Bache_3340), as in step 9 of module M00004.
(3) D-Fructose 6-phosphate <=> D-Fructose 1,6-bisphosphate. ATP + D-Fructose 6-phosphate <=> ADP + D-Fructose 1,6-bisphosphate (R00756, EC 2.7.1.11). Catalysed by 6-phosphofructokinase 1: Bache_3312; ATP-dependent phosphofructokinase / diphosphate-dependent phosphofructokinase: Bache_0556.
(4) D-Fructose 1,6-bisphosphate <=> Glycerone phosphate + D-Glyceraldehyde 3-phosphate (R01068, EC 4.1.2.13). Catalysed by fructose-bisphosphate aldolase, class II: Bache_1679.
(5) Glycerone phosphate <=> D-Glyceraldehyde 3-phosphate. D-Glyceraldehyde 3-phosphate <=> Glycerone phosphate (R01015, EC 5.3.1.1). Catalysed by triosephosphate isomerase (TIM): Bache_0080.
(6) D-Glyceraldehyde 3-phosphate <=> 3-Phospho-D-glyceroyl phosphate. D-Glyceraldehyde 3-phosphate + Orthophosphate + NAD+ <=> 3-Phospho-D-glyceroyl phosphate + NADH + H+ (R01061, EC 1.2.1.12). Catalysed by glyceraldehyde 3-phosphate dehydrogenase (phosphorylating): Bache_1449.
(7) 3-Phospho-D-glyceroyl phosphate <=> 3-Phospho-D-glycerate. ATP + 3-Phospho-D-glycerate <=> ADP + 3-Phospho-D-glyceroyl phosphate (R01512, EC 2.7.2.3). Catalysed by phosphoglycerate kinase: Bache_3055.
(8) 3-Phospho-D-glycerate <=> 2-Phospho-D-glycerate. 2-Phospho-D-glycerate <=> 3-Phospho-D-glycerate (R01518, EC 5.4.2.11, 5.4.2.12). Catalysed by 2,3-bisphosphoglycerate-dependent phosphoglycerate mutase: Bache_2023; 2,3-bisphosphoglycerate-independent phosphoglycerate mutase: Bache_0494; 2,3-bisphosphoglycerate-independent phosphoglycerate mutase: Bache_1165.
(9) 2-Phospho-D-glycerate <=> Phosphoenolpyruvate. 2-Phospho-D-glycerate <=> Phosphoenolpyruvate + H2O (R00658, EC 4.2.1.11). Catalysed by enolase 1/2/3: Bache_1669, Bache_1840.
(10) Phosphoenolpyruvate <=> Pyruvate. ATP + Pyruvate <=> ADP + Phosphoenolpyruvate (R00200, EC 2.7.1.40). Catalysed by pyruvate kinase: Bache_0878.

## Cobalamin biosynthesis, cobyrinate a,c-diamide => cobalamin (module M00122, complete in this genome)
(1) Cob(II)yrinate a,c diamide <=> Adenosyl cobyrinate a,c diamide. 2 ATP + 2 Cob(II)yrinate a,c diamide + [Reduced NADPH---hemoprotein reductase] <=> 2 Triphosphate + 2 Adenosyl cobyrinate a,c diamide + [Oxidized NADPH---hemoprotein reductase] (R12184, EC 2.5.1.17). Catalysed by cob(I)alamin adenosyltransferase: Bache_1017, Bache_2250.
(2) Adenosyl cobyrinate a,c diamide <=> Adenosyl cobyrinate hexaamide. Adenosyl cobyrinate a,c diamide + 4 L-Glutamine + 4 ATP + 4 H2O <=> Adenosyl cobyrinate hexaamide + 4 L-Glutamate + 4 Orthophosphate + 4 ADP (R05225, EC 6.3.5.10). Catalysed by adenosylcobyric acid synthase: Bache_2254.
(3) Adenosyl cobyrinate hexaamide <=> Adenosyl cobinamide. ATP + Adenosyl cobyrinate hexaamide + (R)-1-Aminopropan-2-ol <=> ADP + Orthophosphate + Adenosyl cobinamide (R07302, EC 6.3.1.10). Catalysed by adenosylcobinamide-phosphate synthase: Bache_2256.
(4) Adenosyl cobinamide <=> Adenosyl cobinamide phosphate. Adenosyl cobinamide + ATP <=> Adenosyl cobinamide phosphate + ADP (R05221, EC 2.7.1.156). Catalysed by adenosylcobinamide kinase / adenosylcobinamide-phosphate guanylyltransferase: Bache_2262. Alternatively: Adenosyl cobinamide + GTP <=> Adenosyl cobinamide phosphate + GDP (R06558, EC 2.7.1.156). Catalysed by adenosylcobinamide kinase / adenosylcobinamide-phosphate guanylyltransferase: Bache_2262.
Alternative to steps 3-4: Adenosyl cobyrinate hexaamide <=> Adenosyl cobinamide phosphate. Adenosyl cobyrinate hexaamide + D-1-Aminopropan-2-ol O-phosphate + ATP <=> Adenosyl cobinamide phosphate + ADP + Orthophosphate (R06529, EC 6.3.1.10). Catalysed by adenosylcobinamide-phosphate synthase: Bache_2256.
(5) Adenosyl cobinamide phosphate <=> Adenosine-GDP-cobinamide. Adenosyl cobinamide phosphate + GTP <=> Adenosine-GDP-cobinamide + Diphosphate (R05222, EC 2.7.7.62). Catalysed by adenosylcobinamide kinase / adenosylcobinamide-phosphate guanylyltransferase: Bache_2262.
(6) New starting compound: Dimethylbenzimidazole <=> N1-(5-Phospho-alpha-D-ribosyl)-5,6-dimethylbenzimidazole. Nicotinate D-ribonucleotide + Dimethylbenzimidazole <=> Nicotinate + N1-(5-Phospho-alpha-D-ribosyl)-5,6-dimethylbenzimidazole + H+ (R04148, EC 2.4.2.21). Catalysed by nicotinate-nucleotide--dimethylbenzimidazole phosphoribosyltransferase: Bache_2261.
(7) N1-(5-Phospho-alpha-D-ribosyl)-5,6-dimethylbenzimidazole <=> alpha-Ribazole. N1-(5-Phospho-alpha-D-ribosyl)-5,6-dimethylbenzimidazole + H2O <=> alpha-Ribazole + Orthophosphate (R04594, EC 3.1.3.73). Catalysed by alpha-ribazole phosphatase: Bache_2259.
(8) Adenosine-GDP-cobinamide + alpha-Ribazole <=> Cobamide coenzyme. Cobamide coenzyme + GMP <=> Adenosine-GDP-cobinamide + alpha-Ribazole (R05223, EC 2.7.8.26). Catalysed by adenosylcobinamide-GDP ribazoletransferase: Bache_2260.

## Lysine biosynthesis, DAP aminotransferase pathway, aspartate => lysine (module M00527, complete in this genome)
(1) L-Aspartate <=> 4-Phospho-L-aspartate. ATP + L-Aspartate <=> ADP + 4-Phospho-L-aspartate (R00480, EC 2.7.2.4). Catalysed by aspartate kinase: Bache_1878; bifunctional aspartokinase / homoserine dehydrogenase 1: aspartate kinase (Bache_1164).
(2) 4-Phospho-L-aspartate <=> L-Aspartate 4-semialdehyde. L-Aspartate 4-semialdehyde + Orthophosphate + NADP+ <=> 4-Phospho-L-aspartate + NADPH + H+ (R02291, EC 1.2.1.11). Catalysed by aspartate-semialdehyde dehydrogenase: Bache_0385.
(3) L-Aspartate 4-semialdehyde <=> (2S,4S)-4-Hydroxy-2,3,4,5-tetrahydrodipicolinate. L-Aspartate 4-semialdehyde + Pyruvate <=> (2S,4S)-4-Hydroxy-2,3,4,5-tetrahydrodipicolinate + H2O (R10147, EC 4.3.3.7). Catalysed by 4-hydroxy-tetrahydrodipicolinate synthase: Bache_2296.
(4) (2S,4S)-4-Hydroxy-2,3,4,5-tetrahydrodipicolinate <=> 2,3,4,5-Tetrahydrodipicolinate. 2,3,4,5-Tetrahydrodipicolinate + NAD+ + H2O <=> (2S,4S)-4-Hydroxy-2,3,4,5-tetrahydrodipicolinate + NADH + H+ (R04198, EC 1.17.1.8). Catalysed by 4-hydroxy-tetrahydrodipicolinate reductase: Bache_0586. Alternatively: 2,3,4,5-Tetrahydrodipicolinate + NADP+ + H2O <=> (2S,4S)-4-Hydroxy-2,3,4,5-tetrahydrodipicolinate + NADPH + H+ (R04199, EC 1.17.1.8). Catalysed by 4-hydroxy-tetrahydrodipicolinate reductase: Bache_0586.
(5) 2,3,4,5-Tetrahydrodipicolinate <=> LL-2,6-Diaminoheptanedioate. LL-2,6-Diaminoheptanedioate + 2-Oxoglutarate <=> 2,3,4,5-Tetrahydrodipicolinate + L-Glutamate + H2O (R07613, EC 2.6.1.83). Catalysed by LL-diaminopimelate aminotransferase: Bache_0074, Bache_2074.
(6) LL-2,6-Diaminoheptanedioate <=> meso-2,6-Diaminoheptanedioate (R02735, EC 5.1.1.7). Catalysed by diaminopimelate epimerase: Bache_2075.
(7) meso-2,6-Diaminoheptanedioate <=> L-Lysine. meso-2,6-Diaminoheptanedioate <=> L-Lysine + CO2 (R00451, EC 4.1.1.20). Catalysed by diaminopimelate decarboxylase: Bache_1879.

## Gluconeogenesis, oxaloacetate => fructose-6P (module M00003, complete in this genome)
(1) Oxaloacetate <=> Phosphoenolpyruvate. ATP + Oxaloacetate <=> ADP + Phosphoenolpyruvate + CO2 (R00341, EC 4.1.1.49). Catalysed by phosphoenolpyruvate carboxykinase (ATP): Bache_0916.
(2) Phosphoenolpyruvate <=> 2-Phospho-D-glycerate. Reaction R00658 (Bache_1669, Bache_1840), as in step 9 of module M00001.
(3) 2-Phospho-D-glycerate <=> 3-Phospho-D-glycerate. Reaction R01518 (Bache_2023, Bache_0494, Bache_1165), as in step 8 of module M00001.
(4) 3-Phospho-D-glycerate <=> 3-Phospho-D-glyceroyl phosphate. Reaction R01512 (Bache_3055), as in step 7 of module M00001.
(5) 3-Phospho-D-glyceroyl phosphate <=> D-Glyceraldehyde 3-phosphate. Reaction R01061 (Bache_1449), as in step 6 of module M00001.
(6) D-Glyceraldehyde 3-phosphate <=> Glycerone phosphate. Reaction R01015 (Bache_0080), as in step 5 of module M00001.
(7) Glycerone phosphate + D-Glyceraldehyde 3-phosphate <=> D-Fructose 1,6-bisphosphate. Reaction R01068 (Bache_1679), as in step 4 of module M00001.
(8) D-Fructose 1,6-bisphosphate <=> D-Fructose 6-phosphate. D-Fructose 1,6-bisphosphate + H2O <=> D-Fructose 6-phosphate + Orthophosphate (R00762, EC 3.1.3.11). Catalysed by fructose-1,6-bisphosphatase III: Bache_2731.

## PreQ1 biosynthesis, GTP => 7-Aminomethyl-7-deazaguanine (module M00988, complete in this genome)
(1) GTP <=> Formamidopyrimidine nucleoside triphosphate. Reaction R00428 (Bache_0078), as in step 1 of module M00126.
(2) Formamidopyrimidine nucleoside triphosphate <=> 2,5-Diaminopyrimidine nucleoside triphosphate. Reaction R05046 (Bache_0078), as in step 2 of module M00126.
